One subsystem of AGORA2 Sarcina nov ERR1204026, a genome-scale metabolic model of Sarcina nov ERR1204026, version 2.01: 123 reactions and 101 genes.

reaction | equation | compartment | EC | gene rule | PMID
meso-2,6-Diaminoheptanedioate transport via proton symport, reversible | meso-2,6-Diaminoheptanedioate [extracellular space] + H+ [extracellular space] <=> meso-2,6-Diaminoheptanedioate [cytosol] + H+ [cytosol] | several | - | - | -
Acetaldehyde Reversible Transport | Acetaldehyde [extracellular space] <=> Acetaldehyde [cytosol] | several | - | - | -
N-Acetyl-D-glucosamine transport via PEP:Pyr PTS | N-acetyl-D-glucosamine [extracellular space] + Phosphoenolpyruvate [cytosol] => N-acetyl-D-glucosamine 6-phosphate(2-) [cytosol] + Pyruvate [cytosol] | several | 2.7.1.69 | ERR1204026.contigs.RAST.CDS.940 and (ERR1204026.contigs.RAST.CDS.2511 or ERR1204026.contigs.RAST.CDS.13) and unknown gene and (ERR1204026.contigs.RAST.CDS.13 or ERR1204026.contigs.RAST.CDS.2511) | -
acetate transporter | Acetate [extracellular space] <=> Acetate [cytosol] | several | - | - | -
Adenosylcobalamin transport via ABC system | Adenosylcobalamin [extracellular space] + ATP [cytosol] + H2O [cytosol] => Adenosylcobalamin [cytosol] + ADP [cytosol] + H+ [cytosol] + phosphate [cytosol] | several | - | (ERR1204026.contigs.RAST.CDS.2736 or ERR1204026.contigs.RAST.CDS.2869) and (ERR1204026.contigs.RAST.CDS.2868 or ERR1204026.contigs.RAST.CDS.2737) and (ERR1204026.contigs.RAST.CDS.2870 or ERR1204026.contigs.RAST.CDS.2735) | -
L-alanyl-L-aspartate transport via ABC system | L-alanyl-L-aspartate [extracellular space] + ATP [cytosol] + H2O [cytosol] => ADP [cytosol] + L-alanyl-L-aspartate [cytosol] + H+ [cytosol] + phosphate [cytosol] | several | - | ERR1204026.contigs.RAST.CDS.849 or ERR1204026.contigs.RAST.CDS.851 or ERR1204026.contigs.RAST.CDS.850 or (ERR1204026.contigs.RAST.CDS.836 or ERR1204026.contigs.RAST.CDS.853) | -
L-alanyl-L-glutamine transport via ABC system | L-alanyl-L-glutamine [extracellular space] + ATP [cytosol] + H2O [cytosol] => ADP [cytosol] + L-alanyl-L-glutamine [cytosol] + H+ [cytosol] + phosphate [cytosol] | several | - | ERR1204026.contigs.RAST.CDS.849 or ERR1204026.contigs.RAST.CDS.851 or ERR1204026.contigs.RAST.CDS.850 or (ERR1204026.contigs.RAST.CDS.853 or ERR1204026.contigs.RAST.CDS.836) | -
L-alanyl-L-glutamate transport via ABC system | L-alanyl-L-glutamate [extracellular space] + ATP [cytosol] + H2O [cytosol] => ADP [cytosol] + L-alanyl-L-glutamate [cytosol] + H+ [cytosol] + phosphate [cytosol] | several | - | ERR1204026.contigs.RAST.CDS.849 or ERR1204026.contigs.RAST.CDS.851 or ERR1204026.contigs.RAST.CDS.850 or (ERR1204026.contigs.RAST.CDS.836 or ERR1204026.contigs.RAST.CDS.853) | -
L-alanylglycine transport via ABC system | L-alanylglycine [extracellular space] + ATP [cytosol] + H2O [cytosol] => ADP [cytosol] + L-alanylglycine [cytosol] + H+ [cytosol] + phosphate [cytosol] | several | - | ERR1204026.contigs.RAST.CDS.849 or ERR1204026.contigs.RAST.CDS.851 or ERR1204026.contigs.RAST.CDS.850 or (ERR1204026.contigs.RAST.CDS.836 or ERR1204026.contigs.RAST.CDS.853) | -
L-alanyl-L-histidine transport via ABC system | L-alanyl-L-histidine [extracellular space] + ATP [cytosol] + H2O [cytosol] => ADP [cytosol] + L-alanyl-L-histidine [cytosol] + H+ [cytosol] + phosphate [cytosol] | several | - | ERR1204026.contigs.RAST.CDS.849 or ERR1204026.contigs.RAST.CDS.851 or ERR1204026.contigs.RAST.CDS.850 or (ERR1204026.contigs.RAST.CDS.853 or ERR1204026.contigs.RAST.CDS.836) | -
L-alanyl-L-leucine transport via ABC system | L-alanyl-L-leucine [extracellular space] + ATP [cytosol] + H2O [cytosol] => ADP [cytosol] + L-alanyl-L-leucine [cytosol] + H+ [cytosol] + phosphate [cytosol] | several | - | ERR1204026.contigs.RAST.CDS.849 or ERR1204026.contigs.RAST.CDS.851 or ERR1204026.contigs.RAST.CDS.850 or (ERR1204026.contigs.RAST.CDS.836 or ERR1204026.contigs.RAST.CDS.853) | -
L-alanyl-L-threonine transport via ABC system | L-alanyl-L-threonine [extracellular space] + ATP [cytosol] + H2O [cytosol] => ADP [cytosol] + L-alanyl-L-threonine [cytosol] + H+ [cytosol] + phosphate [cytosol] | several | - | ERR1204026.contigs.RAST.CDS.849 or ERR1204026.contigs.RAST.CDS.851 or ERR1204026.contigs.RAST.CDS.850 or (ERR1204026.contigs.RAST.CDS.836 or ERR1204026.contigs.RAST.CDS.853) | -
L-Alanine Reversible Transport via Proton Symport | L-alanine [extracellular space] + H+ [extracellular space] <=> L-alanine [cytosol] + H+ [cytosol] | several | - | ERR1204026.contigs.RAST.CDS.1759 | -
arbutin transport via PEP:Pyr PTS | Arbutin [extracellular space] + Phosphoenolpyruvate [cytosol] => Arbutin 6-phosphate [cytosol] + Pyruvate [cytosol] | several | - | ERR1204026.contigs.RAST.CDS.940 and unknown genes | -
L-arabinose transport via ABC system | L-arabinose [extracellular space] + ATP [cytosol] + H2O [cytosol] => ADP [cytosol] + L-arabinose [cytosol] + H+ [cytosol] + phosphate [cytosol] | several | 3.6.3.17 | (ERR1204026.contigs.RAST.CDS.1638 and (ERR1204026.contigs.RAST.CDS.2518 or ERR1204026.contigs.RAST.CDS.2720 or ERR1204026.contigs.RAST.CDS.1534 or ERR1204026.contigs.RAST.CDS.1642 or ERR1204026.contigs.RAST.CDS.2723) and unknown gene) or ERR1204026.contigs.RAST.CDS.928 | -
L arginine transport in via proton symport | L-arginine [extracellular space] + H+ [extracellular space] => L-arginine [cytosol] + H+ [cytosol] | several | - | - | -
Y+Lat2 Utilized Transport | L-arginine [extracellular space] + Ornithine [cytosol] <=> L-arginine [cytosol] + Ornithine [extracellular space] | several | - | ERR1204026.contigs.RAST.CDS.545 or ERR1204026.contigs.RAST.CDS.1102 or ERR1204026.contigs.RAST.CDS.2678 | -
L-aspartate reversible transport via proton symport | L-aspartate [extracellular space] + H+ [extracellular space] <=> L-aspartate [cytosol] + H+ [cytosol] | several | - | ERR1204026.contigs.RAST.CDS.2249 | -
Transport of (R)-3-hydroxybutanoate [extraorganism-cytosol](passive) | (R)-3-hydroxybutyrate [extracellular space] <=> (R)-3-hydroxybutyrate [cytosol] | several | - | ERR1204026.contigs.RAST.CDS.2262 | -
Biotin transport via ABC system | ATP [cytosol] + Biotin [extracellular space] + H2O [cytosol] => ADP [cytosol] + Biotin [cytosol] + H+ [cytosol] + phosphate [cytosol] | several | - | ERR1204026.contigs.RAST.CDS.1202 | -
Lysine/Cadaverine antiporter | 1,5-Diaminopentane [cytosol] + H+ [extracellular space] + L-lysine [extracellular space] <=> 1,5-Diaminopentane [extracellular space] + H+ [cytosol] + L-lysine [cytosol] | several | - | ERR1204026.contigs.RAST.CDS.20 | -
L-lysine reversible transport via proton symport | H+ [extracellular space] + L-lysine [extracellular space] <=> H+ [cytosol] + L-lysine [cytosol] | several | - | ERR1204026.contigs.RAST.CDS.2814 | -
Calcium transport via proton antiport, irreversible | calcium(2+) [extracellular space] + H+ [cytosol] => calcium(2+) [cytosol] + H+ [extracellular space] | several | - | ERR1204026.contigs.RAST.CDS.1373 or ERR1204026.contigs.RAST.CDS.1181 | -
Cob(1)alamin transport via ABC system | ATP [cytosol] + Cob(I)alamin [extracellular space] + H2O [cytosol] => ADP [cytosol] + Cob(I)alamin [cytosol] + H+ [cytosol] + phosphate [cytosol] | several | 3.6.3.33 | unknown gene and (ERR1204026.contigs.RAST.CDS.2869 or ERR1204026.contigs.RAST.CDS.2736) and (ERR1204026.contigs.RAST.CDS.2868 or ERR1204026.contigs.RAST.CDS.2737) and (ERR1204026.contigs.RAST.CDS.2870 or ERR1204026.contigs.RAST.CDS.2735) | -
Cob(II)alamin transport via ABC system | ATP [cytosol] + Cob(II)alamin [extracellular space] + H2O [cytosol] => ADP [cytosol] + Cob(II)alamin [cytosol] + H+ [cytosol] + phosphate [cytosol] | several | - | (ERR1204026.contigs.RAST.CDS.2737 or ERR1204026.contigs.RAST.CDS.2868) and (ERR1204026.contigs.RAST.CDS.2735 or ERR1204026.contigs.RAST.CDS.2870) and (ERR1204026.contigs.RAST.CDS.2869 or ERR1204026.contigs.RAST.CDS.2736) | -
cellobiose transport via PEPPyr PTS | cellobiose [extracellular space] + Phosphoenolpyruvate [cytosol] => 6-Phospho-beta-D-glucosyl-(1,4)-D-glucose [cytosol] + Pyruvate [cytosol] | several | - | (ERR1204026.contigs.RAST.CDS.709 and unknown gene) or ERR1204026.contigs.RAST.CDS.393 | -
L-cysteinylglycine transport via ABC system | ATP [cytosol] + L-cysteinylglycine [extracellular space] + H2O [cytosol] => ADP [cytosol] + L-cysteinylglycine [cytosol] + H+ [cytosol] + phosphate [cytosol] | several | - | ERR1204026.contigs.RAST.CDS.849 or ERR1204026.contigs.RAST.CDS.851 or ERR1204026.contigs.RAST.CDS.850 or (ERR1204026.contigs.RAST.CDS.836 or ERR1204026.contigs.RAST.CDS.853) | -
choline transport via ABC system | ATP [cytosol] + Choline [extracellular space] + H2O [cytosol] => ADP [cytosol] + Choline [cytosol] + H+ [cytosol] + phosphate [cytosol] | several | - | unknown gene and ERR1204026.contigs.RAST.CDS.638 and unknown genes | -
Choline ABC transport | ATP [cytosol] + Choline sulfate [extracellular space] + H2O [cytosol] => ADP [cytosol] + Choline sulfate [cytosol] + H+ [cytosol] + phosphate [cytosol] | several | - | unknown gene and ERR1204026.contigs.RAST.CDS.638 and unknown genes | -
CO2 Transporter via Diffusion | CO2 [extracellular space] <=> CO2 [cytosol] | several | - | - | -
cobalt transport in/out via permease (no H+) | Co2+ [cytosol] <=> Co2+ [extracellular space] | several | - | ERR1204026.contigs.RAST.CDS.232 or ERR1204026.contigs.RAST.CDS.2698 | -
L-carnitine transport via ABC system | ATP [cytosol] + L-Carnitine [extracellular space] + H2O [cytosol] => ADP [cytosol] + L-Carnitine [cytosol] + H+ [cytosol] + phosphate [cytosol] | several | - | ERR1204026.contigs.RAST.CDS.638 and unknown genes | -
D-Alanine Transport via Proton Symport | D-alanine [extracellular space] + H+ [extracellular space] <=> D-alanine [cytosol] + H+ [cytosol] | several | - | ERR1204026.contigs.RAST.CDS.1759 | -
Deoxyribose transport via ABC system | ATP [cytosol] + 2-deoxy-D-ribose [extracellular space] + H2O [cytosol] => ADP [cytosol] + 2-deoxy-D-ribose [cytosol] + H+ [cytosol] + phosphate [cytosol] | several | - | ERR1204026.contigs.RAST.CDS.2091 and ERR1204026.contigs.RAST.CDS.2090 and ERR1204026.contigs.RAST.CDS.2092 and ERR1204026.contigs.RAST.CDS.2089 | -
D-Lactate Transport via Proton Symport | H+ [extracellular space] + D-lactate [extracellular space] <=> H+ [cytosol] + D-lactate [cytosol] | several | - | - | -
Ethanolamine transport in via proton symport | Ethanolamine [extracellular space] + H+ [extracellular space] => Ethanolamine [cytosol] + H+ [cytosol] | several | - | ERR1204026.contigs.RAST.CDS.2395 | -
ethanol reversible transport via proton symport | Ethanol [extracellular space] + H+ [extracellular space] <=> Ethanol [cytosol] + H+ [cytosol] | several | - | - | -
iron (II) transport via ABC system | ATP [cytosol] + Fe2+ [extracellular space] + H2O [cytosol] => ADP [cytosol] + Fe2+ [cytosol] + H+ [cytosol] + phosphate [cytosol] | several | - | ERR1204026.contigs.RAST.CDS.2440 or ERR1204026.contigs.RAST.CDS.2060 or ERR1204026.contigs.RAST.CDS.2564 | -
iron (III) transport via ABC system | ATP [cytosol] + Fe3+ [extracellular space] + H2O [cytosol] => ADP [cytosol] + Fe3+ [cytosol] + H+ [cytosol] + phosphate [cytosol] | several | 3.6.3.30 | - | -
Ferrichrome transport via ABC module | ATP [cytosol] + Ferrichrome [extracellular space] + H2O [cytosol] => ADP [cytosol] + Ferrichrome [cytosol] + H+ [cytosol] + phosphate [cytosol] | several | - | unknown genes and ERR1204026.contigs.RAST.CDS.2300 and unknown gene | -
formate transport in via proton symport | Formate [extracellular space] + H+ [extracellular space] <=> Formate [cytosol] + H+ [cytosol] | several | - | ERR1204026.contigs.RAST.CDS.369 | -
D-fructose transport via PEP:Pyr PTS | D-Fructose [extracellular space] + Phosphoenolpyruvate [cytosol] => D-Fructose 1-phosphate [cytosol] + Pyruvate [cytosol] | several | - | ERR1204026.contigs.RAST.CDS.664 and unknown gene and ERR1204026.contigs.RAST.CDS.664 and ERR1204026.contigs.RAST.CDS.664 and ERR1204026.contigs.RAST.CDS.940 | -
Galactitol transport via PEP:Pyr PTS | galactitol [extracellular space] + Phosphoenolpyruvate [cytosol] => Galactitol 1-phosphate [cytosol] + Pyruvate [cytosol] | several | - | unknown genes and ERR1204026.contigs.RAST.CDS.940 and unknown genes | -
D-galactose transport via ABC system | ATP [cytosol] + D-Galactose [extracellular space] + H2O [cytosol] => ADP [cytosol] + D-Galactose [cytosol] + H+ [cytosol] + phosphate [cytosol] | several | 3.6.3.17 | ERR1204026.contigs.RAST.CDS.1458 and ERR1204026.contigs.RAST.CDS.1459 and ERR1204026.contigs.RAST.CDS.1457 | -
D-glucosamine transport via PEP:Pyr PTS | D-Glucosamine [extracellular space] + Phosphoenolpyruvate [cytosol] => D-Glucosamine 6-phosphate [cytosol] + Pyruvate [cytosol] | several | - | unknown gene and ERR1204026.contigs.RAST.CDS.940 | -
Glycoaldehydye reversible transport | glycolaldehyde [extracellular space] <=> glycolaldehyde [cytosol] | several | - | - | -
D-glucose transport via ABC system | ATP [cytosol] + D-glucose [extracellular space] + H2O [cytosol] => ADP [cytosol] + D-glucose [cytosol] + H+ [cytosol] + phosphate [cytosol] | several | 3.6.3.17 | (ERR1204026.contigs.RAST.CDS.1638 and (ERR1204026.contigs.RAST.CDS.2720 or ERR1204026.contigs.RAST.CDS.2518 or ERR1204026.contigs.RAST.CDS.2723 or ERR1204026.contigs.RAST.CDS.1534 or ERR1204026.contigs.RAST.CDS.1642) and unknown gene) or ERR1204026.contigs.RAST.CDS.928 | -
D-glucose transport via PEP:Pyr PTS | D-glucose [extracellular space] + Phosphoenolpyruvate [cytosol] => D-Glucose 6-phosphate [cytosol] + Pyruvate [cytosol] | several | - | ((ERR1204026.contigs.RAST.CDS.12 or ERR1204026.contigs.RAST.CDS.1564) and ERR1204026.contigs.RAST.CDS.1564 and ERR1204026.contigs.RAST.CDS.1564) or ((ERR1204026.contigs.RAST.CDS.1564 or ERR1204026.contigs.RAST.CDS.12) and ERR1204026.contigs.RAST.CDS.940 and ERR1204026.contigs.RAST.CDS.1564 and unknown gene and ERR1204026.contigs.RAST.CDS.1564) or (ERR1204026.contigs.RAST.CDS.314 and ERR1204026.contigs.RAST.CDS.314) | -
4-aminobutyrate/glutamate antiport | 4-Aminobutanoate [cytosol] + L-glutamate [extracellular space] <=> 4-Aminobutanoate [extracellular space] + L-glutamate [cytosol] | several | - | ERR1204026.contigs.RAST.CDS.1500 or ERR1204026.contigs.RAST.CDS.1660 | -
L-glutamate transport via proton symport, reversible | L-glutamate [extracellular space] + H+ [extracellular space] <=> L-glutamate [cytosol] + H+ [cytosol] | several | - | ERR1204026.contigs.RAST.CDS.2249 | -
Glycyl-L-asparagine transport via ABC system | ATP [cytosol] + Glycyl-L-asparagine [extracellular space] + H2O [cytosol] => ADP [cytosol] + Glycyl-L-asparagine [cytosol] + H+ [cytosol] + phosphate [cytosol] | several | - | ERR1204026.contigs.RAST.CDS.849 or ERR1204026.contigs.RAST.CDS.851 or ERR1204026.contigs.RAST.CDS.850 or (ERR1204026.contigs.RAST.CDS.853 or ERR1204026.contigs.RAST.CDS.836) | -
Glycyl-L-aspartate transport via ABC system | ATP [cytosol] + Glycyl-L-aspartate [extracellular space] + H2O [cytosol] => ADP [cytosol] + Glycyl-L-aspartate [cytosol] + H+ [cytosol] + phosphate [cytosol] | several | - | ERR1204026.contigs.RAST.CDS.849 or ERR1204026.contigs.RAST.CDS.851 or ERR1204026.contigs.RAST.CDS.850 or (ERR1204026.contigs.RAST.CDS.853 or ERR1204026.contigs.RAST.CDS.836) | -
Glycine betaine transport via ABC system | ATP [cytosol] + glycine betaine [extracellular space] + H2O [cytosol] => ADP [cytosol] + glycine betaine [cytosol] + H+ [cytosol] + phosphate [cytosol] | several | - | ERR1204026.contigs.RAST.CDS.639 | -
Gly-Cys ABC transporter | ATP [cytosol] + Gly-Cys [extracellular space] + H2O [cytosol] => ADP [cytosol] + Gly-Cys [cytosol] + H+ [cytosol] + phosphate [cytosol] | several | - | ERR1204026.contigs.RAST.CDS.849 or ERR1204026.contigs.RAST.CDS.851 or ERR1204026.contigs.RAST.CDS.850 or (ERR1204026.contigs.RAST.CDS.836 or ERR1204026.contigs.RAST.CDS.853) | -
Glycerol Transport via Channel | Glycerol [cytosol] <=> Glycerol [extracellular space] | several | - | ERR1204026.contigs.RAST.CDS.2608 or ERR1204026.contigs.RAST.CDS.734 | -
Glycyl-L-glutamine transport via ABC system | ATP [cytosol] + Glycyl-L-glutamine [extracellular space] + H2O [cytosol] => ADP [cytosol] + Glycyl-L-glutamine [cytosol] + H+ [cytosol] + phosphate [cytosol] | several | - | ERR1204026.contigs.RAST.CDS.849 or ERR1204026.contigs.RAST.CDS.851 or ERR1204026.contigs.RAST.CDS.850 or (ERR1204026.contigs.RAST.CDS.853 or ERR1204026.contigs.RAST.CDS.836) | -
Glycyl-L-glutamate transport via ABC system | ATP [cytosol] + Glycyl-L-glutamate [extracellular space] + H2O [cytosol] => ADP [cytosol] + Glycyl-L-glutamate [cytosol] + H+ [cytosol] + phosphate [cytosol] | several | - | ERR1204026.contigs.RAST.CDS.849 or ERR1204026.contigs.RAST.CDS.851 or ERR1204026.contigs.RAST.CDS.850 or (ERR1204026.contigs.RAST.CDS.853 or ERR1204026.contigs.RAST.CDS.836) | -
Transport of Glycylleucine by the Apical Pept1 Amino Acid Transporters | Glycylleucine [extracellular space] + H+ [extracellular space] => Glycylleucine [cytosol] + H+ [cytosol] | several | - | ERR1204026.contigs.RAST.CDS.849 or ERR1204026.contigs.RAST.CDS.851 or ERR1204026.contigs.RAST.CDS.850 or (ERR1204026.contigs.RAST.CDS.836 or ERR1204026.contigs.RAST.CDS.853) | -
Glycyl-L-methionine transport via ABC system | ATP [cytosol] + Glycyl-L-methionine [extracellular space] + H2O [cytosol] => ADP [cytosol] + Glycyl-L-methionine [cytosol] + H+ [cytosol] + phosphate [cytosol] | several | - | ERR1204026.contigs.RAST.CDS.849 or ERR1204026.contigs.RAST.CDS.851 or ERR1204026.contigs.RAST.CDS.850 or (ERR1204026.contigs.RAST.CDS.853 or ERR1204026.contigs.RAST.CDS.836) | -
Glycyl-L-phenylalanine transport via ABC system | ATP [cytosol] + Glycylphenylalanine [extracellular space] + H2O [cytosol] => ADP [cytosol] + Glycylphenylalanine [cytosol] + H+ [cytosol] + phosphate [cytosol] | several | - | ERR1204026.contigs.RAST.CDS.849 or ERR1204026.contigs.RAST.CDS.851 or ERR1204026.contigs.RAST.CDS.850 or (ERR1204026.contigs.RAST.CDS.836 or ERR1204026.contigs.RAST.CDS.853) | -
Glycyl-L-proline transport via ABC system | ATP [cytosol] + Glycylproline [extracellular space] + H2O [cytosol] => ADP [cytosol] + Glycylproline [cytosol] + H+ [cytosol] + phosphate [cytosol] | several | - | ERR1204026.contigs.RAST.CDS.849 or ERR1204026.contigs.RAST.CDS.851 or ERR1204026.contigs.RAST.CDS.850 or (ERR1204026.contigs.RAST.CDS.853 or ERR1204026.contigs.RAST.CDS.836) | -
Glycyl-L-tyrosine transport via ABC system | ATP [cytosol] + Glycyl-L-tyrosine [extracellular space] + H2O [cytosol] => ADP [cytosol] + Glycyl-L-tyrosine [cytosol] + H+ [cytosol] + phosphate [cytosol] | several | - | ERR1204026.contigs.RAST.CDS.849 or ERR1204026.contigs.RAST.CDS.851 or ERR1204026.contigs.RAST.CDS.850 or (ERR1204026.contigs.RAST.CDS.853 or ERR1204026.contigs.RAST.CDS.836) | -
H2O Transport via Diffusion | H2O [extracellular space] <=> H2O [cytosol] | several | - | - | -
hydrogen transport | Hydrogen [cytosol] <=> Hydrogen [extracellular space] | several | - | - | -
Heme transport via ABC system | ATP [cytosol] + H2O [cytosol] + Protoheme [extracellular space] => ADP [cytosol] + H+ [cytosol] + Protoheme [cytosol] + phosphate [cytosol] | several | 3.6.3.41 | - | -
L-histidine reversible transport via proton symport | H+ [extracellular space] + L-histidine [extracellular space] <=> H+ [cytosol] + L-histidine [cytosol] | several | - | - | -
Hypoxanthine Transport | Hypoxanthine [extracellular space] <=> Hypoxanthine [cytosol] | several | - | ERR1204026.contigs.RAST.CDS.1967 or ERR1204026.contigs.RAST.CDS.1171 | -
L-isoleucine reversible transport via proton symport | H+ [extracellular space] + L-isoleucine [extracellular space] <=> H+ [cytosol] + L-isoleucine [cytosol] | several | - | ERR1204026.contigs.RAST.CDS.86 or ERR1204026.contigs.RAST.CDS.2107 or ERR1204026.contigs.RAST.CDS.1117 | -
L-leucine reversible transport via proton symport | H+ [extracellular space] + L-leucine [extracellular space] <=> H+ [cytosol] + L-leucine [cytosol] | several | - | ERR1204026.contigs.RAST.CDS.86 or ERR1204026.contigs.RAST.CDS.1117 or ERR1204026.contigs.RAST.CDS.2107 | -
L-Lactate Reversible Transport via Proton Symport | H+ [extracellular space] + L-lactate [extracellular space] <=> H+ [cytosol] + L-lactate [cytosol] | several | - | ERR1204026.contigs.RAST.CDS.1035 | -
maltohexaose transport via ABC system | ATP [cytosol] + H2O [cytosol] + Maltohexaose [extracellular space] => ADP [cytosol] + H+ [cytosol] + Maltohexaose [cytosol] + phosphate [cytosol] | several | - | ERR1204026.contigs.RAST.CDS.925 or ERR1204026.contigs.RAST.CDS.924 or ERR1204026.contigs.RAST.CDS.926 | -
Maltotriose transport via ABC system | ATP [cytosol] + H2O [cytosol] + maltotriose [extracellular space] => ADP [cytosol] + H+ [cytosol] + maltotriose [cytosol] + phosphate [cytosol] | several | 3.6.3 | unknown gene and ERR1204026.contigs.RAST.CDS.925 and ERR1204026.contigs.RAST.CDS.924 and ERR1204026.contigs.RAST.CDS.926 | -
maltose transport via ABC system | ATP [cytosol] + H2O [cytosol] + Maltose [extracellular space] => ADP [cytosol] + H+ [cytosol] + Maltose [cytosol] + phosphate [cytosol] | several | 3.6.3.19 | (unknown gene and (ERR1204026.contigs.RAST.CDS.2723 or ERR1204026.contigs.RAST.CDS.1642 or ERR1204026.contigs.RAST.CDS.1534 or ERR1204026.contigs.RAST.CDS.2720 or ERR1204026.contigs.RAST.CDS.2518) and ERR1204026.contigs.RAST.CDS.1638) or ERR1204026.contigs.RAST.CDS.928 or (ERR1204026.contigs.RAST.CDS.924 and ERR1204026.contigs.RAST.CDS.925 and ERR1204026.contigs.RAST.CDS.926) | -
maltose transport via PEP:Pyr PTS | Maltose [extracellular space] + Phosphoenolpyruvate [cytosol] => Maltose 6-phosphate [cytosol] + Pyruvate [cytosol] | several | - | unknown gene and ERR1204026.contigs.RAST.CDS.314 and ERR1204026.contigs.RAST.CDS.314 and ERR1204026.contigs.RAST.CDS.940 | -
mannotriose transport via ABC transporter | ATP [cytosol] + H2O [cytosol] + mannotriose (beta-1,4) [extracellular space] => ADP [cytosol] + H+ [cytosol] + mannotriose (beta-1,4) [cytosol] + phosphate [cytosol] | several | - | - | -
D-mannose transport via PEP:Pyr PTS | D-Mannose [extracellular space] + Phosphoenolpyruvate [cytosol] => D-Mannose 6-phosphate [cytosol] + Pyruvate [cytosol] | several | - | (ERR1204026.contigs.RAST.CDS.2311 or ERR1204026.contigs.RAST.CDS.1286) or (ERR1204026.contigs.RAST.CDS.2310 and unknown gene and ERR1204026.contigs.RAST.CDS.2309 and ERR1204026.contigs.RAST.CDS.940 and ERR1204026.contigs.RAST.CDS.2309) | -
Melibiose transport in via symport, reversible | H+ [extracellular space] + Melibiose [extracellular space] <=> H+ [cytosol] + Melibiose [cytosol] | several | - | ERR1204026.contigs.RAST.CDS.2258 | -
L-methionyl-L-alanine transport via ABC system | ATP [cytosol] + H2O [cytosol] + L-methionyl-L-alanine [extracellular space] => ADP [cytosol] + H+ [cytosol] + L-methionyl-L-alanine [cytosol] + phosphate [cytosol] | several | - | ERR1204026.contigs.RAST.CDS.849 or ERR1204026.contigs.RAST.CDS.851 or ERR1204026.contigs.RAST.CDS.850 or (ERR1204026.contigs.RAST.CDS.836 or ERR1204026.contigs.RAST.CDS.853) | -
L-methionine reversible transport via proton symport | H+ [extracellular space] + L-methionine [extracellular space] <=> H+ [cytosol] + L-methionine [cytosol] | several | - | - | -
Menaquinone secretion (menaquinone 7) | Menaquinone 7 [extracellular space] => Menaquinone 7 [cytosol] | several | - | - | -
mannitol transport via PEP:Pyr PTS | D-Mannitol [extracellular space] + Phosphoenolpyruvate [cytosol] => D-Mannitol 1-phosphate [cytosol] + Pyruvate [cytosol] | several | - | unknown genes and ERR1204026.contigs.RAST.CDS.940 | -
manganese transport in via proton symport | H+ [extracellular space] + Mn2+ [extracellular space] => H+ [cytosol] + Mn2+ [cytosol] | several | - | - | -
Transport of Ammonium ion | Ammonium [extracellular space] <=> Ammonium [cytosol] | several | 3.2.1.18 | - | -
NMN permease | NMN [extracellular space] => NMN [cytosol] | several | - | ERR1204026.contigs.RAST.CDS.1112 | -
nitrite transport in via proton symport, reversible | H+ [extracellular space] + Nitrite [extracellular space] <=> H+ [cytosol] + Nitrite [cytosol] | several | - | ERR1204026.contigs.RAST.CDS.369 or ERR1204026.contigs.RAST.CDS.854 | -
nitrate transport in via proton symport | H+ [extracellular space] + Nitrate [extracellular space] => H+ [cytosol] + Nitrate [cytosol] | several | - | ERR1204026.contigs.RAST.CDS.854 | -
O2 transport in via diffusion | O2 [extracellular space] => O2 [cytosol] | several | - | - | -
L-phenylalanine reversible transport via proton symport | H+ [extracellular space] + L-phenylalanine [extracellular space] <=> H+ [cytosol] + L-phenylalanine [cytosol] | several | - | - | -
phosphate transport via ABC system | ATP [cytosol] + H2O [cytosol] + phosphate [extracellular space] => ADP [cytosol] + H+ [cytosol] + 2 phosphate [cytosol] | several | 3.6.3.27 | ERR1204026.contigs.RAST.CDS.2113 and (ERR1204026.contigs.RAST.CDS.2111 or ERR1204026.contigs.RAST.CDS.2112) and ERR1204026.contigs.RAST.CDS.2115 and ERR1204026.contigs.RAST.CDS.2114 | -
PIt6b irreversible | H+ [extracellular space] + phosphate [extracellular space] => H+ [cytosol] + phosphate [cytosol] | several | - | ERR1204026.contigs.RAST.CDS.663 | -
PIt7ir | 3 Sodium [extracellular space] + phosphate [extracellular space] => 3 Sodium [cytosol] + phosphate [cytosol] | several | - | ERR1204026.contigs.RAST.CDS.950 | -
Pantothenate transport via ECF transporter | ATP [cytosol] + H2O [cytosol] + (R)-Pantothenate [extracellular space] => ADP [cytosol] + H+ [cytosol] + phosphate [cytosol] + (R)-Pantothenate [cytosol] | several | - | - | -
Diphosphate export via proton symport | H+ [cytosol] + Diphosphate [cytosol] => H+ [extracellular space] + Diphosphate [extracellular space] | several | - | ERR1204026.contigs.RAST.CDS.663 | -
L-proline transport via ABC system | ATP [cytosol] + H2O [cytosol] + L-proline [extracellular space] => ADP [cytosol] + H+ [cytosol] + phosphate [cytosol] + L-proline [cytosol] | several | - | ERR1204026.contigs.RAST.CDS.639 | -
Putrescine-ABC transport | ATP [cytosol] + H2O [cytosol] + Putrescine [extracellular space] => ADP [cytosol] + H+ [cytosol] + phosphate [cytosol] + Putrescine [cytosol] | several | 3.6.3.31 | unknown gene and ERR1204026.contigs.RAST.CDS.1754 and unknown genes and ERR1204026.contigs.RAST.CDS.1753 and ERR1204026.contigs.RAST.CDS.1755 and ERR1204026.contigs.RAST.CDS.1752 | -
riboflavin transport in via proton symport reversible | H+ [extracellular space] + Riboflavin [extracellular space] <=> H+ [cytosol] + Riboflavin [cytosol] | several | - | ERR1204026.contigs.RAST.CDS.1554 | -
salicin transport via PEP:Pyr PTS | Phosphoenolpyruvate [cytosol] + Salicin [extracellular space] => Pyruvate [cytosol] + Salicin 6-phosphate [cytosol] | several | - | ERR1204026.contigs.RAST.CDS.940 and unknown genes | -
D sorbitol transport via PEPPyr PTS | Phosphoenolpyruvate [cytosol] + D-glucitol [extracellular space] => Pyruvate [cytosol] + D-Sorbitol 6-phosphate [cytosol] | several | - | unknown genes and ERR1204026.contigs.RAST.CDS.940 | -
L-serine reversible transport via proton symport | H+ [extracellular space] + L-serine [extracellular space] <=> H+ [cytosol] + L-serine [cytosol] | several | - | - | -
Siroheme transport via ABC system | ATP [cytosol] + H2O [cytosol] + Siroheme [extracellular space] => ADP [cytosol] + H+ [cytosol] + phosphate [cytosol] + Siroheme [cytosol] | several | - | - | -
sulfate transport in via proton symport | H+ [extracellular space] + sulfate [extracellular space] <=> H+ [cytosol] + sulfate [cytosol] | several | - | ERR1204026.contigs.RAST.CDS.1269 | -
spermidine transport via ABC system | ATP [cytosol] + H2O [cytosol] + Spermidine [extracellular space] => ADP [cytosol] + H+ [cytosol] + phosphate [cytosol] + Spermidine [cytosol] | several | 3.6.3.31 | ERR1204026.contigs.RAST.CDS.1753 and unknown genes and ERR1204026.contigs.RAST.CDS.1754 and unknown gene and ERR1204026.contigs.RAST.CDS.1752 and ERR1204026.contigs.RAST.CDS.1755 | -
Succinate transport via diffusion | Succinate [cytosol] <=> Succinate [extracellular space] | several | - | - | -
sucrose transport via PEP:Pyr PTS | Phosphoenolpyruvate [cytosol] + Sucrose [extracellular space] => Pyruvate [cytosol] + Sucrose 6-phosphate [cytosol] | several | 2.7.1.69 | ERR1204026.contigs.RAST.CDS.1213 and unknown gene and ERR1204026.contigs.RAST.CDS.940 and ERR1204026.contigs.RAST.CDS.1213 | -
Thymidine Transport in via Proton Symport Reversible | H+ [extracellular space] + Thymidine [extracellular space] <=> H+ [cytosol] + Thymidine [cytosol] | several | - | - | -
Thiamine Transport in via Proton Antiport | H+ [cytosol] + Thiamin [extracellular space] <=> H+ [extracellular space] + Thiamin [cytosol] | several | - | - | -
L-threonine reversible transport via proton symport | H+ [extracellular space] + L-threonine [extracellular space] <=> H+ [cytosol] + L-threonine [cytosol] | several | - | - | -
trehalose transport via PEP:Pyr PTS | Phosphoenolpyruvate [cytosol] + Trehalose [extracellular space] => Pyruvate [cytosol] + alpha,alpha-Trehalose 6-phosphate [cytosol] | several | 2.7.1.69 | ERR1204026.contigs.RAST.CDS.642 and ERR1204026.contigs.RAST.CDS.642 and ERR1204026.contigs.RAST.CDS.940 and unknown gene | -
L-tryptophan reversible transport via proton symport | H+ [extracellular space] + L-tryptophan [extracellular space] <=> H+ [cytosol] + L-tryptophan [cytosol] | several | - | ERR1204026.contigs.RAST.CDS.1503 | -
L-tyrosine reversible transport via proton symport | H+ [extracellular space] + L-tyrosine [extracellular space] <=> H+ [cytosol] + L-tyrosine [cytosol] | several | - | - | -
uracil transport in via proton symport reversible | H+ [extracellular space] + uracil [extracellular space] <=> H+ [cytosol] + uracil [cytosol] | several | - | ERR1204026.contigs.RAST.CDS.1244 or ERR1204026.contigs.RAST.CDS.2866 | -
L-valine reversible transport via proton symport | H+ [extracellular space] + L-valine [extracellular space] <=> H+ [cytosol] + L-valine [cytosol] | several | - | ERR1204026.contigs.RAST.CDS.86 or ERR1204026.contigs.RAST.CDS.1117 or ERR1204026.contigs.RAST.CDS.2107 | -
zinc transport via ABC system | ATP [cytosol] + H2O [cytosol] + Zinc [extracellular space] => ADP [cytosol] + H+ [cytosol] + phosphate [cytosol] + Zinc [cytosol] | several | 3.6.3.5 | unknown gene and ERR1204026.contigs.RAST.CDS.1290 and ERR1204026.contigs.RAST.CDS.1291 | -
Major Facilitator(MFS) TCDB:2.A.1.14.6 | Chloride [extracellular space] <=> Chloride [cytosol] | several | - | - | -
Copper transport via ABC system | ATP [cytosol] + Cu2+ [extracellular space] + H2O [cytosol] => ADP [cytosol] + Cu2+ [cytosol] + H+ [cytosol] + phosphate [cytosol] | several | 3.6.3.4 | ERR1204026.contigs.RAST.CDS.636 | -
Copper export via ATPase | ATP [cytosol] + Cu2+ [cytosol] + H2O [cytosol] => ADP [cytosol] + Cu2+ [extracellular space] + H+ [cytosol] + phosphate [cytosol] | several | 3.6.3, 3.6.3.4 | ERR1204026.contigs.RAST.CDS.636 | -
H+/K+ Gastric/Non-Gastric P-ATPase And ABC ATPase | ATP [cytosol] + H2O [cytosol] + potassium [extracellular space] => ADP [cytosol] + H+ [extracellular space] + potassium [cytosol] + phosphate [cytosol] | several | 3.6.3.10, 3.6.3.12 | ERR1204026.contigs.RAST.CDS.2647 or ERR1204026.contigs.RAST.CDS.2646 or ERR1204026.contigs.RAST.CDS.2648 | -
potassium transport via uniport reversible (facilitated diffusion) | potassium [extracellular space] <=> potassium [cytosol] | several | - | - | -
potassium proton antiporter irreversible | H+ [extracellular space] + potassium [cytosol] => H+ [cytosol] + potassium [extracellular space] | several | - | ERR1204026.contigs.RAST.CDS.1831 or ERR1204026.contigs.RAST.CDS.1832 | -
magnesium transport via ABC system | ATP [cytosol] + H2O [cytosol] + magnesium [extracellular space] => ADP [cytosol] + H+ [cytosol] + magnesium [cytosol] + phosphate [cytosol] | several | 3.6.3.2 | - | -
magnesium transport in/out via permease (no H+) | magnesium [cytosol] <=> magnesium [extracellular space] | several | - | ERR1204026.contigs.RAST.CDS.2698 or ERR1204026.contigs.RAST.CDS.232 | -
D-ribose transport out via ABC system | ATP [cytosol] + H2O [cytosol] + D-ribose [cytosol] => ADP [cytosol] + H+ [cytosol] + phosphate [cytosol] + D-ribose [extracellular space] | several | - | ERR1204026.contigs.RAST.CDS.2089 and ERR1204026.contigs.RAST.CDS.2090 and ERR1204026.contigs.RAST.CDS.2091 and ERR1204026.contigs.RAST.CDS.2092 | -
D-ribose transport via ABC system | ATP [cytosol] + H2O [cytosol] + D-ribose [extracellular space] => ADP [cytosol] + H+ [cytosol] + phosphate [cytosol] + D-ribose [cytosol] | several | 3.6.3.17 | ERR1204026.contigs.RAST.CDS.2092 and ERR1204026.contigs.RAST.CDS.2091 and ERR1204026.contigs.RAST.CDS.2090 and ERR1204026.contigs.RAST.CDS.2089 | -

Subsystem: Transport, extracellular